One subsystem of ecModel_batch (SysBioChalmers/EnzymeConstrained_humanModels), a genome-scale metabolic model of Homo sapiens: 58 reactions and 9 genes.

1. (arm)
   hexacosenoyl-CoA + O2 → pmet_HMR_3326  (peroxisome)
   Genes: ACOX3 or ACOX1

2. (No1)
   12.8601 prot_O15254 [extracellular] + pmet_HMR_3326 [peroxisome] → H2O2 [peroxisome] + trans,cis-2,17-hexacosadienoyl-CoA [peroxisome]
   Genes: ACOX3

3. (No1)
   H2O [peroxisome] + trans,cis-2,17-hexacosadienoyl-CoA [peroxisome] + 1.5288e-07 prot_P40939 [extracellular] + 1.5288e-07 prot_Q08426 [extracellular] + 1.5288e-07 prot_O75521 [extracellular] + 1.5288e-07 prot_P42126 [extracellular] → 3(S)-hydroxy-hexacosenoyl-CoA [peroxisome]
   Genes: HADHA and EHHADH and ECI1 and ECI2

4. (No1)
   3(S)-hydroxy-hexacosenoyl-CoA [peroxisome] + NAD+ [peroxisome] + 1.5288e-07 prot_Q08426 [extracellular] + 1.5288e-07 prot_P09110 [extracellular] + 1.5288e-07 prot_P51659 [extracellular] → 3-oxo-hexacosenoyl-CoA [peroxisome] + H+ [peroxisome] + NADH [peroxisome]
   Genes: ACAA1 and EHHADH and HSD17B4

5. (No1)
   3-oxo-hexacosenoyl-CoA [peroxisome] + CoA [peroxisome] + 1.8769e-05 prot_P09110 [extracellular] + 1.8769e-05 prot_Q9ULV0 [extracellular] → (15Z)-tetracosenoyl-CoA [peroxisome] + acetyl-CoA [peroxisome]
   Genes: ACAA1 and MYO5B

6. (arm)
   (15Z)-tetracosenoyl-CoA + O2 → pmet_HMR_3330  (peroxisome)
   Genes: ACOX3 or ACOX1

7. (No1)
   12.8601 prot_O15254 [extracellular] + pmet_HMR_3330 [peroxisome] → H2O2 [peroxisome] + trans,cis-2,15-tetracosadienoyl-CoA [peroxisome]
   Genes: ACOX3

8. (No1)
   H2O [peroxisome] + trans,cis-2,15-tetracosadienoyl-CoA [peroxisome] + 1.5288e-07 prot_P40939 [extracellular] + 1.5288e-07 prot_Q08426 [extracellular] + 1.5288e-07 prot_O75521 [extracellular] + 1.5288e-07 prot_P42126 [extracellular] → 3(S)-hydroxy-cis-15-tetracosaenoyl-CoA [peroxisome]
   Genes: HADHA and EHHADH and ECI1 and ECI2

9. (No1)
   3(S)-hydroxy-cis-15-tetracosaenoyl-CoA [peroxisome] + NAD+ [peroxisome] + 1.5288e-07 prot_Q08426 [extracellular] + 1.5288e-07 prot_P09110 [extracellular] + 1.5288e-07 prot_P51659 [extracellular] → 3-oxo-cis-15-tetracosaenoyl-CoA [peroxisome] + H+ [peroxisome] + NADH [peroxisome]
   Genes: ACAA1 and EHHADH and HSD17B4

10. (No1)
   3-oxo-cis-15-tetracosaenoyl-CoA [peroxisome] + CoA [peroxisome] + 1.8769e-05 prot_P09110 [extracellular] + 1.8769e-05 prot_Q9ULV0 [extracellular] → (13Z)-docosenoyl-CoA [peroxisome] + acetyl-CoA [peroxisome]
   Genes: ACAA1 and MYO5B

11. (arm)
   (13Z)-docosenoyl-CoA + O2 → pmet_HMR_3334  (peroxisome)
   Genes: ACOX3 or ACOX1

12. (No1)
   12.8601 prot_O15254 [extracellular] + pmet_HMR_3334 [peroxisome] → H2O2 [peroxisome] + trans,cis-2,13-docosadienoyl-CoA [peroxisome]
   Genes: ACOX3

13. (No1)
   H2O [peroxisome] + trans,cis-2,13-docosadienoyl-CoA [peroxisome] + 1.5288e-07 prot_P40939 [extracellular] + 1.5288e-07 prot_Q08426 [extracellular] + 1.5288e-07 prot_O75521 [extracellular] + 1.5288e-07 prot_P42126 [extracellular] → 3(S)-hydroxy-13-cis-docosenoyl-CoA [peroxisome]
   Genes: HADHA and EHHADH and ECI1 and ECI2

14. (No1)
   3(S)-hydroxy-13-cis-docosenoyl-CoA [peroxisome] + NAD+ [peroxisome] + 1.5288e-07 prot_Q08426 [extracellular] + 1.5288e-07 prot_P09110 [extracellular] + 1.5288e-07 prot_P51659 [extracellular] → 3-oxo-13cis-docosenoyl-CoA [peroxisome] + H+ [peroxisome] + NADH [peroxisome]
   Genes: ACAA1 and EHHADH and HSD17B4

15. (No1)
   3-oxo-13cis-docosenoyl-CoA [peroxisome] + CoA [peroxisome] + 1.8769e-05 prot_P09110 [extracellular] + 1.8769e-05 prot_Q9ULV0 [extracellular] → (11Z)-eicosenoyl-CoA [peroxisome] + acetyl-CoA [peroxisome]
   Genes: ACAA1 and MYO5B

16. (arm)
   (11Z)-eicosenoyl-CoA + O2 → pmet_HMR_3338  (peroxisome)
   Genes: ACOX3 or ACOX1

17. (No1)
   12.8601 prot_O15254 [extracellular] + pmet_HMR_3338 [peroxisome] → H2O2 [peroxisome] + trans,cis-2,11-eicosadienoyl-CoA [peroxisome]
   Genes: ACOX3

18. (No1)
   H2O [peroxisome] + trans,cis-2,11-eicosadienoyl-CoA [peroxisome] + 1.5288e-07 prot_P40939 [extracellular] + 1.5288e-07 prot_Q08426 [extracellular] + 1.5288e-07 prot_O75521 [extracellular] + 1.5288e-07 prot_P42126 [extracellular] → 3(S)-hydroxy-11-cis-eicosenoyl-CoA [peroxisome]
   Genes: HADHA and EHHADH and ECI1 and ECI2

19. (No1)
   3(S)-hydroxy-11-cis-eicosenoyl-CoA [peroxisome] + NAD+ [peroxisome] + 1.5288e-07 prot_Q08426 [extracellular] + 1.5288e-07 prot_P09110 [extracellular] + 1.5288e-07 prot_P51659 [extracellular] → 3-oxo-11-cis-eicosenoyl-CoA [peroxisome] + H+ [peroxisome] + NADH [peroxisome]
   Genes: ACAA1 and EHHADH and HSD17B4

20. (No1)
   3-oxo-11-cis-eicosenoyl-CoA [peroxisome] + CoA [peroxisome] + 1.8769e-05 prot_P09110 [extracellular] + 1.8769e-05 prot_Q9ULV0 [extracellular] → acetyl-CoA [peroxisome] + oleoyl-CoA [peroxisome]
   Genes: ACAA1 and MYO5B

21. (arm)
   O2 + oleoyl-CoA → pmet_HMR_3342  (peroxisome)
   Genes: ACOX3 or ACOX1

22. (No1)
   12.8601 prot_O15254 [extracellular] + pmet_HMR_3342 [peroxisome] → H2O2 [peroxisome] + trans,cis-octadeca-2,9-dienoyl-CoA [peroxisome]
   Genes: ACOX3

23. (No1)
   H2O [peroxisome] + trans,cis-octadeca-2,9-dienoyl-CoA [peroxisome] + 1.5288e-07 prot_P40939 [extracellular] + 1.5288e-07 prot_Q08426 [extracellular] + 1.5288e-07 prot_O75521 [extracellular] + 1.5288e-07 prot_P42126 [extracellular] → (S)-3-hydroxyoleyleoyl-CoA [peroxisome]
   Genes: HADHA and EHHADH and ECI1 and ECI2

24. (No1)
   (S)-3-hydroxyoleyleoyl-CoA [peroxisome] + NAD+ [peroxisome] + 1.5288e-07 prot_Q08426 [extracellular] + 1.5288e-07 prot_P09110 [extracellular] + 1.5288e-07 prot_P51659 [extracellular] → 3-oxooleoyl-CoA [peroxisome] + H+ [peroxisome] + NADH [peroxisome]
   Genes: ACAA1 and EHHADH and HSD17B4

25. (No1)
   3-oxooleoyl-CoA [peroxisome] + CoA [peroxisome] + 1.8769e-05 prot_P09110 [extracellular] + 1.8769e-05 prot_Q9ULV0 [extracellular] → 7-hexadecenoyl-CoA [peroxisome] + acetyl-CoA [peroxisome]
   Genes: ACAA1 and MYO5B

26. (arm)
   7-hexadecenoyl-CoA + O2 → pmet_HMR_3346  (peroxisome)
   Genes: ACOX3 or ACOX1

27. (No1)
   12.8601 prot_O15254 [extracellular] + pmet_HMR_3346 [peroxisome] → H2O2 [peroxisome] + trans,cis-hexadeca-2,7-dienoyl-CoA [peroxisome]
   Genes: ACOX3

28. (No1)
   H2O [peroxisome] + trans,cis-hexadeca-2,7-dienoyl-CoA [peroxisome] + 1.5288e-07 prot_P40939 [extracellular] + 1.5288e-07 prot_Q08426 [extracellular] + 1.5288e-07 prot_O75521 [extracellular] + 1.5288e-07 prot_P42126 [extracellular] → (S)-3-hydroxy-7-hexadecenoyl-CoA [peroxisome]
   Genes: HADHA and EHHADH and ECI1 and ECI2

29. (No1)
   (S)-3-hydroxy-7-hexadecenoyl-CoA [peroxisome] + NAD+ [peroxisome] + 1.5288e-07 prot_Q08426 [extracellular] + 1.5288e-07 prot_P09110 [extracellular] + 1.5288e-07 prot_P51659 [extracellular] → 3-oxo-7-hexadecenoyl-CoA [peroxisome] + H+ [peroxisome] + NADH [peroxisome]
   Genes: ACAA1 and EHHADH and HSD17B4

30. (No1)
   3-oxo-7-hexadecenoyl-CoA [peroxisome] + CoA [peroxisome] + 1.8769e-05 prot_P09110 [extracellular] + 1.8769e-05 prot_Q9ULV0 [extracellular] → 5-tetradecenoyl-CoA [peroxisome] + acetyl-CoA [peroxisome]
   Genes: ACAA1 and MYO5B

31. (arm)
   5-tetradecenoyl-CoA + O2 → pmet_HMR_3350  (peroxisome)
   Genes: ACOX3 or ACOX1

32. (No1)
   12.8601 prot_O15254 [extracellular] + pmet_HMR_3350 [peroxisome] → H2O2 [peroxisome] + trans,cis-myristo-2,5-dienoyl-CoA [peroxisome]
   Genes: ACOX3

33. (No1)
   H2O [peroxisome] + trans,cis-myristo-2,5-dienoyl-CoA [peroxisome] + 1.5288e-07 prot_P40939 [extracellular] + 1.5288e-07 prot_Q08426 [extracellular] + 1.5288e-07 prot_O75521 [extracellular] + 1.5288e-07 prot_P42126 [extracellular] → cis-(3S)-hydroxytetradec-5-enoyl-CoA [peroxisome]
   Genes: HADHA and EHHADH and ECI1 and ECI2

34. (No1)
   cis-(3S)-hydroxytetradec-5-enoyl-CoA [peroxisome] + NAD+ [peroxisome] + 1.5288e-07 prot_Q08426 [extracellular] + 1.5288e-07 prot_P09110 [extracellular] + 1.5288e-07 prot_P51659 [extracellular] → 3-oxomyrist-5-enoyl-CoA [peroxisome] + H+ [peroxisome] + NADH [peroxisome]
   Genes: ACAA1 and EHHADH and HSD17B4

35. (No1)
   3-oxomyrist-5-enoyl-CoA [peroxisome] + CoA [peroxisome] + 1.8769e-05 prot_P09110 [extracellular] + 1.8769e-05 prot_Q9ULV0 [extracellular] → (3Z)-dodecenoyl-CoA [peroxisome] + acetyl-CoA [peroxisome]
   Genes: ACAA1 and MYO5B

36. (reversible) (No1)
   (3Z)-dodecenoyl-CoA [peroxisome] + 1.5288e-07 prot_P40939 [extracellular] + 1.5288e-07 prot_Q08426 [extracellular] + 1.5288e-07 prot_O75521 [extracellular] + 1.5288e-07 prot_P42126 [extracellular] → (2E)-dodecenoyl-CoA [peroxisome]
   Genes: HADHA and EHHADH and ECI1 and ECI2

37. (No1)
   (2E)-dodecenoyl-CoA [peroxisome] + 1.5288e-07 prot_P40939 [extracellular] + 1.5288e-07 prot_Q08426 [extracellular] + 1.5288e-07 prot_O75521 [extracellular] + 1.5288e-07 prot_P42126 [extracellular] → (3Z)-dodecenoyl-CoA [peroxisome]
   Genes: HADHA and EHHADH and ECI1 and ECI2

38. (No1)
   (2E)-dodecenoyl-CoA [peroxisome] + 1.5288e-07 prot_P40939 [extracellular] + 1.5288e-07 prot_Q08426 [extracellular] + 1.5288e-07 prot_O75521 [extracellular] + 1.5288e-07 prot_P42126 [extracellular] → (5Z)-dodecenoyl-CoA [peroxisome]
   Genes: HADHA and EHHADH and ECI1 and ECI2

39. (reversible) (No1)
   (5Z)-dodecenoyl-CoA [peroxisome] + 1.5288e-07 prot_P40939 [extracellular] + 1.5288e-07 prot_Q08426 [extracellular] + 1.5288e-07 prot_O75521 [extracellular] + 1.5288e-07 prot_P42126 [extracellular] → (2E)-dodecenoyl-CoA [peroxisome]
   Genes: HADHA and EHHADH and ECI1 and ECI2

40. (No2)
   12.8601 prot_Q15067 [extracellular] + pmet_HMR_3350 [peroxisome] → H2O2 [peroxisome] + trans,cis-myristo-2,5-dienoyl-CoA [peroxisome]
   Genes: ACOX1

41. (No2)
   12.8601 prot_Q15067 [extracellular] + pmet_HMR_3346 [peroxisome] → H2O2 [peroxisome] + trans,cis-hexadeca-2,7-dienoyl-CoA [peroxisome]
   Genes: ACOX1

42. (No2)
   12.8601 prot_Q15067 [extracellular] + pmet_HMR_3342 [peroxisome] → H2O2 [peroxisome] + trans,cis-octadeca-2,9-dienoyl-CoA [peroxisome]
   Genes: ACOX1

43. (No2)
   12.8601 prot_Q15067 [extracellular] + pmet_HMR_3338 [peroxisome] → H2O2 [peroxisome] + trans,cis-2,11-eicosadienoyl-CoA [peroxisome]
   Genes: ACOX1

44. (No2)
   12.8601 prot_Q15067 [extracellular] + pmet_HMR_3334 [peroxisome] → H2O2 [peroxisome] + trans,cis-2,13-docosadienoyl-CoA [peroxisome]
   Genes: ACOX1

45. (No2)
   12.8601 prot_Q15067 [extracellular] + pmet_HMR_3330 [peroxisome] → H2O2 [peroxisome] + trans,cis-2,15-tetracosadienoyl-CoA [peroxisome]
   Genes: ACOX1

46. (No2)
   12.8601 prot_Q15067 [extracellular] + pmet_HMR_3326 [peroxisome] → H2O2 [peroxisome] + trans,cis-2,17-hexacosadienoyl-CoA [peroxisome]
   Genes: ACOX1

47. (arm)
   O2 + palmitoleoyl-CoA → pmet_HMR_3364  (peroxisome)
   Genes: ACOX3 or ACOX1

48. (No1)
   12.8601 prot_O15254 [extracellular] + pmet_HMR_3364 [peroxisome] → H2O2 [peroxisome] + trans,cis-hexadeca-2,9-dienoyl-CoA [peroxisome]
   Genes: ACOX3

49. (No1)
   H2O [peroxisome] + trans,cis-hexadeca-2,9-dienoyl-CoA [peroxisome] + 1.5288e-07 prot_P40939 [extracellular] + 1.5288e-07 prot_Q08426 [extracellular] + 1.5288e-07 prot_O75521 [extracellular] + 1.5288e-07 prot_P42126 [extracellular] → (S)-3-hydroxypalmitoleoyl-CoA [peroxisome]
   Genes: HADHA and EHHADH and ECI1 and ECI2

50. (No1)
   (S)-3-hydroxypalmitoleoyl-CoA [peroxisome] + NAD+ [peroxisome] + 1.5288e-07 prot_Q08426 [extracellular] + 1.5288e-07 prot_P09110 [extracellular] + 1.5288e-07 prot_P51659 [extracellular] → 3-oxopalmitoleoyl-CoA [peroxisome] + H+ [peroxisome] + NADH [peroxisome]
   Genes: ACAA1 and EHHADH and HSD17B4

51. (No1)
   3-oxopalmitoleoyl-CoA [peroxisome] + CoA [peroxisome] + 1.8769e-05 prot_P09110 [extracellular] + 1.8769e-05 prot_Q9ULV0 [extracellular] → (7Z)-tetradecenoyl-CoA [peroxisome] + acetyl-CoA [peroxisome]
   Genes: ACAA1 and MYO5B

52. (arm)
   (7Z)-tetradecenoyl-CoA + O2 → pmet_HMR_3369  (peroxisome)
   Genes: ACOX3 or ACOX1

53. (No1)
   12.8601 prot_O15254 [extracellular] + pmet_HMR_3369 [peroxisome] → H2O2 [peroxisome] + trans,cis-myristo-2,7-dienoyl-CoA [peroxisome]
   Genes: ACOX3

54. (No1)
   H2O [peroxisome] + trans,cis-myristo-2,7-dienoyl-CoA [peroxisome] + 1.5288e-07 prot_P40939 [extracellular] + 1.5288e-07 prot_Q08426 [extracellular] + 1.5288e-07 prot_O75521 [extracellular] + 1.5288e-07 prot_P42126 [extracellular] → cis-(3S)-hydroxytetradec-7-enoyl-CoA [peroxisome]
   Genes: HADHA and EHHADH and ECI1 and ECI2

55. (No1)
   cis-(3S)-hydroxytetradec-7-enoyl-CoA [peroxisome] + NAD+ [peroxisome] + 1.5288e-07 prot_Q08426 [extracellular] + 1.5288e-07 prot_P09110 [extracellular] + 1.5288e-07 prot_P51659 [extracellular] → 3-oxomyrist-7-enoyl-CoA [peroxisome] + H+ [peroxisome] + NADH [peroxisome]
   Genes: ACAA1 and EHHADH and HSD17B4

56. (No1)
   3-oxomyrist-7-enoyl-CoA [peroxisome] + CoA [peroxisome] + 1.8769e-05 prot_P09110 [extracellular] + 1.8769e-05 prot_Q9ULV0 [extracellular] → (5Z)-dodecenoyl-CoA [peroxisome] + acetyl-CoA [peroxisome]
   Genes: ACAA1 and MYO5B

57. (No2)
   12.8601 prot_Q15067 [extracellular] + pmet_HMR_3369 [peroxisome] → H2O2 [peroxisome] + trans,cis-myristo-2,7-dienoyl-CoA [peroxisome]
   Genes: ACOX1

58. (No2)
   12.8601 prot_Q15067 [extracellular] + pmet_HMR_3364 [peroxisome] → H2O2 [peroxisome] + trans,cis-hexadeca-2,9-dienoyl-CoA [peroxisome]
   Genes: ACOX1

Genes: ACOX3, ACOX1, HADHA, EHHADH, ECI1, ECI2, ACAA1, HSD17B4, MYO5B

Subsystem: Beta oxidation of unsaturated fatty acids (n-9) (peroxisomal)